One subsystem of blankName (saracardoso/Metabolic_Models), a genome-scale metabolic model of Homo sapiens: 33 reactions and 16 genes.

1. MAR01847, EC 3.1.6.2
   H2O + sulfoglycolithocholate → glycolithocholate + H+ + sulfate  (cytosol)
   Genes: STS
   Evidence: PMID 1606923, 10049998

2. MAR01848, EC 6.2.1.7
   AMP + choloyl-CoA + PPi ⇌ ATP + cholate + CoA  (endoplasmic reticulum)
   Genes: SLC27A5 or SLC27A2
   Evidence: PMID 10749848, 10884298, 438652
   Rhea 23535, 23532; KEGG R02794; MetaNetX MNXR105352, MNXR107728

3. MAR01875
   cholate [extracellular] + GSH [cytosol] + HCO3- [cytosol] ⇌ cholate [cytosol] + GSH [extracellular] + HCO3- [extracellular]
   Genes: SLC7A9 or SLCO1A2 or SLCO1B3
   Evidence: PMID 11076394, 11076396, 14579113
   MetaNetX MNXR106036

4. MAR01883
   glutathionyl-leukotriene C4 [cytosol] + glycocholate [extracellular] + HCO3- [cytosol] ⇌ glutathionyl-leukotriene C4 [extracellular] + glycocholate [cytosol] + HCO3- [extracellular]
   Genes: SLC7A9 or SLCO1A2 or SLCO1B3
   Evidence: PMID 11076394, 11076396, 14579113
   MetaNetX MNXR106051

5. MAR01886
   chenodiol [extracellular] + glutathionyl-leukotriene C4 [cytosol] + HCO3- [cytosol] ⇌ chenodiol [cytosol] + glutathionyl-leukotriene C4 [extracellular] + HCO3- [extracellular]
   Genes: SLC7A9 or SLCO1A2 or SLCO1B3
   Evidence: PMID 11076394, 11076396, 14579113
   MetaNetX MNXR106054

6. MAR01853
   ATP [cytosol] + chenodiol [cytosol] + H2O [cytosol] → ADP [cytosol] + chenodiol [extracellular] + H+ [cytosol] + Pi [cytosol]
   Genes: ABCC2 or ABCC1
   Evidence: PMID 14716480, 15209530, 15297262
   MetaNetX MNXR105414 Closed in the default model.

7. MAR01864
   chenodiol [extracellular] + 2 Na+ [extracellular] → chenodiol [cytosol] + 2 Na+ [cytosol]
   Genes: SLC10A1 or SLC10A2
   Evidence: PMID 11076396, 11819755, 17404808, 6384004
   MetaNetX MNXR105478 Closed in the default model.

8. MAR01887
   chenodiol [extracellular] + HCO3- [cytosol] + S-glutathionyl-2-4-dinitrobenzene [cytosol] ⇌ chenodiol [cytosol] + HCO3- [extracellular] + S-glutathionyl-2-4-dinitrobenzene [extracellular]
   Genes: SLC7A9 or SLCO1A2 or SLCO1B3
   Evidence: PMID 11076394, 11076396, 14579113
   MetaNetX MNXR106055

9. MAR01888
   chenodiol [extracellular] + HCO3- [cytosol] + S-glutathionyl-ethacrynic acid [cytosol] ⇌ chenodiol [cytosol] + HCO3- [extracellular] + S-glutathionyl-ethacrynic acid [extracellular]
   Genes: SLC7A9 or SLCO1A2 or SLCO1B3
   Evidence: PMID 11076394, 11076396, 14579113
   MetaNetX MNXR106056

10. MAR01868
   ATP [cytosol] + glycocholate [cytosol] + H2O [cytosol] → ADP [cytosol] + glycocholate [extracellular] + H+ [cytosol] + Pi [cytosol]
   Genes: ABCB11 or ABCC3 or ABCC4 or SLC51A or SLC51B or ABCC11
   Evidence: PMID 12663868, 17404808, 11076396
   Rhea 50057, 50056; MetaNetX MNXR100072 Closed in the default model.

11. MAR01862
   glycocholate [extracellular] + Na+ [extracellular] → glycocholate [cytosol] + Na+ [cytosol]
   Genes: SLC10A1 or SLC10A2
   Evidence: PMID 15297262 Closed in the default model.

12. MAR01863
   glycocholate [extracellular] + 2 Na+ [extracellular] → glycocholate [cytosol] + 2 Na+ [cytosol]
   Genes: SLC10A1 or SLC10A2
   Evidence: PMID 11076396, 11819755, 17404808, 6384004
   MetaNetX MNXR100071 Closed in the default model.

13. MAR01876
   glycocholate [extracellular] + GSH [cytosol] + HCO3- [cytosol] → glycocholate [cytosol] + GSH [extracellular] + HCO3- [extracellular]
   Genes: SLC7A9 or SLCO1A2 or SLCO1B3
   Evidence: PMID 11076394, 11076396, 14579113
   MetaNetX MNXR106037 Closed in the default model.

14. MAR01884
   glycocholate [extracellular] + HCO3- [cytosol] + S-glutathionyl-2-4-dinitrobenzene [cytosol] → glycocholate [cytosol] + HCO3- [extracellular] + S-glutathionyl-2-4-dinitrobenzene [extracellular]
   Genes: SLC7A9 or SLCO1A2 or SLCO1B3
   Evidence: PMID 11076394, 11076396, 14579113
   MetaNetX MNXR106052 Closed in the default model.

15. MAR01885
   glycocholate [extracellular] + HCO3- [cytosol] + S-glutathionyl-ethacrynic acid [cytosol] → glycocholate [cytosol] + HCO3- [extracellular] + S-glutathionyl-ethacrynic acid [extracellular]
   Genes: SLC7A9 or SLCO1A2 or SLCO1B3
   Evidence: PMID 11076394, 11076396, 14579113
   MetaNetX MNXR106053 Closed in the default model.

16. MAR01880
   cholate [extracellular] + glutathionyl-leukotriene C4 [cytosol] + HCO3- [cytosol] → cholate [cytosol] + glutathionyl-leukotriene C4 [extracellular] + HCO3- [extracellular]
   Genes: SLC7A9 or SLCO1A2 or SLCO1B3
   Evidence: PMID 11076394, 11076396, 14579113
   MetaNetX MNXR106048 Closed in the default model.

17. MAR01881
   cholate [extracellular] + HCO3- [cytosol] + S-glutathionyl-2-4-dinitrobenzene [cytosol] → cholate [cytosol] + HCO3- [extracellular] + S-glutathionyl-2-4-dinitrobenzene [extracellular]
   Genes: SLC7A9 or SLCO1A2 or SLCO1B3
   Evidence: PMID 11076394, 11076396, 14579113
   MetaNetX MNXR106049 Closed in the default model.

18. MAR01882
   cholate [extracellular] + HCO3- [cytosol] + S-glutathionyl-ethacrynic acid [cytosol] → cholate [cytosol] + HCO3- [extracellular] + S-glutathionyl-ethacrynic acid [extracellular]
   Genes: SLC7A9 or SLCO1A2 or SLCO1B3
   Evidence: PMID 11076394, 11076396, 14579113
   MetaNetX MNXR106050 Closed in the default model.

19. MAR01896
   ATP [cytosol] + bilirubin-bisglucuronoside [cytosol] + H2O [cytosol] → ADP [cytosol] + bilirubin-bisglucuronoside [extracellular] + H+ [cytosol] + Pi [cytosol]
   Genes: ABCC2 or ABCC1 or ABCC3
   Evidence: PMID 16983557, 16847695
   MetaNetX MNXR96252 Closed in the default model.

20. MAR01865
   2 Na+ [extracellular] + taurocholate [extracellular] → 2 Na+ [cytosol] + taurocholate [cytosol]
   Genes: SLC10A1 or SLC10A2
   Evidence: PMID 11076396, 11819755, 17404808, 6384004
   MetaNetX MNXR104743 Closed in the default model.

21. MAR01870
   ATP [cytosol] + H2O [cytosol] + taurocholate [cytosol] → ADP [cytosol] + H+ [cytosol] + Pi [cytosol] + taurocholate [extracellular]
   Genes: ABCB11 or ABCC3 or ABCC4 or SLC51A or SLC51B or ABCC11
   Evidence: PMID 12663868, 17404808, 11076396
   Rhea 50053, 50052; MetaNetX MNXR104744 Closed in the default model.

22. MAR01877
   GSH [cytosol] + HCO3- [cytosol] + taurocholate [extracellular] → GSH [extracellular] + HCO3- [extracellular] + taurocholate [cytosol]
   Genes: SLC7A9 or SLCO1A2 or SLCO1B3
   Evidence: PMID 11076394, 11076396, 14579113
   MetaNetX MNXR106038 Closed in the default model.

23. MAR01889
   glutathionyl-leukotriene C4 [cytosol] + HCO3- [cytosol] + taurocholate [extracellular] → glutathionyl-leukotriene C4 [extracellular] + HCO3- [extracellular] + taurocholate [cytosol]
   Genes: SLC7A9 or SLCO1A2 or SLCO1B3
   Evidence: PMID 11076394, 11076396, 14579113
   MetaNetX MNXR106057 Closed in the default model.

24. MAR01890
   HCO3- [cytosol] + S-glutathionyl-2-4-dinitrobenzene [cytosol] + taurocholate [extracellular] → HCO3- [extracellular] + S-glutathionyl-2-4-dinitrobenzene [extracellular] + taurocholate [cytosol]
   Genes: SLC7A9 or SLCO1A2 or SLCO1B3
   Evidence: PMID 11076394, 11076396, 14579113
   MetaNetX MNXR106058 Closed in the default model.

25. MAR01891
   HCO3- [cytosol] + S-glutathionyl-ethacrynic acid [cytosol] + taurocholate [extracellular] → HCO3- [extracellular] + S-glutathionyl-ethacrynic acid [extracellular] + taurocholate [cytosol]
   Genes: SLC7A9 or SLCO1A2 or SLCO1B3
   Evidence: PMID 11076394, 11076396, 14579113
   MetaNetX MNXR106059 Closed in the default model.

26. MAR01866
   2 Na+ [extracellular] + taurochenodeoxycholate [extracellular] → 2 Na+ [cytosol] + taurochenodeoxycholate [cytosol]
   Genes: SLC10A1 or SLC10A2
   Evidence: PMID 11076396, 11819755, 17404808, 6384004
   MetaNetX MNXR105479 Closed in the default model.

27. MAR01872
   ATP [cytosol] + H2O [cytosol] + taurochenodeoxycholate [cytosol] → ADP [cytosol] + H+ [cytosol] + Pi [cytosol] + taurochenodeoxycholate [extracellular]
   Genes: ABCB11 or ABCC1 or ABCC3 or ABCC4 or SLC51A or SLC51B
   Evidence: PMID 12663868, 17404808, 11076396
   Rhea 50065, 50064 Closed in the default model.

28. MAR01879
   GSH [cytosol] + HCO3- [cytosol] + taurochenodeoxycholate [extracellular] → GSH [extracellular] + HCO3- [extracellular] + taurochenodeoxycholate [cytosol]
   Genes: SLC7A9 or SLCO1A2 or SLCO1B3
   Evidence: PMID 11076394, 11076396, 14579113
   MetaNetX MNXR106039 Closed in the default model.

29. MAR01892
   glutathionyl-leukotriene C4 [cytosol] + HCO3- [cytosol] + taurochenodeoxycholate [extracellular] → glutathionyl-leukotriene C4 [extracellular] + HCO3- [extracellular] + taurochenodeoxycholate [cytosol]
   Genes: SLC7A9 or SLCO1A2 or SLCO1B3
   Evidence: PMID 11076394, 11076396, 14579113
   MetaNetX MNXR106060 Closed in the default model.

30. MAR01893
   HCO3- [cytosol] + S-glutathionyl-2-4-dinitrobenzene [cytosol] + taurochenodeoxycholate [extracellular] → HCO3- [extracellular] + S-glutathionyl-2-4-dinitrobenzene [extracellular] + taurochenodeoxycholate [cytosol]
   Genes: SLC7A9 or SLCO1A2 or SLCO1B3
   Evidence: PMID 11076394, 11076396, 14579113
   MetaNetX MNXR106061 Closed in the default model.

31. MAR01894
   HCO3- [cytosol] + S-glutathionyl-ethacrynic acid [cytosol] + taurochenodeoxycholate [extracellular] → HCO3- [extracellular] + S-glutathionyl-ethacrynic acid [extracellular] + taurochenodeoxycholate [cytosol]
   Genes: SLC7A9 or SLCO1A2 or SLCO1B3
   Evidence: PMID 11076394, 11076396, 14579113
   MetaNetX MNXR106062 Closed in the default model.

32. MAR01867
   glycochenodeoxycholate [extracellular] + 2 Na+ [extracellular] → glycochenodeoxycholate [cytosol] + 2 Na+ [cytosol]
   Genes: SLC10A1 or SLC10A2
   Evidence: PMID 11076396, 11819755, 17404808, 6384004
   MetaNetX MNXR105480 Closed in the default model.

33. MAR01874
   ATP [cytosol] + glycochenodeoxycholate [cytosol] + H2O [cytosol] → ADP [cytosol] + glycochenodeoxycholate [extracellular] + H+ [cytosol] + Pi [cytosol]
   Genes: ABCB11 or ABCC3 or ABCC4 or SLC51A or SLC51B
   Evidence: PMID 12663868, 17404808, 11076396
   Rhea 50061, 50060 Closed in the default model.

Subsystem: Bile acid recycling